A KEGG organism pathway
Organism: Pseudoalteromonas piscicida (Prokaryotes > Bacteria > other Gammaproteobacteria > Pseudoalteromonas) (part 2 of 2)
Genes are placed on KEGG's reference pathway by orthology. The organism may not use every step.

[Further reactions]
- Pyruvate <=> Acetyl-CoA. Pyruvate + CoA + NAD+ <=> Acetyl-CoA + CO2 + NADH + H+ (R00209, EC 1.2.1.104). Catalysed by pyruvate dehydrogenase E1 component: aceE (B1L02_13585); dihydrolipoyl dehydrogenase: lpdA (B1L02_13575), B1L02_21230; pyruvate dehydrogenase E2 component (dihydrolipoyllysine-residue acetyltransferase): aceF (B1L02_13580).
- Succinate semialdehyde <=> Succinate. Succinate semialdehyde + NAD+ + H2O <=> Succinate + NADH + H+ (R00713, EC 1.2.1.16). Catalysed by succinate-semialdehyde dehydrogenase / glutarate-semialdehyde dehydrogenase: B1L02_08200, gabD.
- Succinate semialdehyde <=> Succinate. Succinate semialdehyde + NADP+ + H2O <=> Succinate + NADPH + H+ (R00714, EC 1.2.1.16, 1.2.1.79). Catalysed by succinate-semialdehyde dehydrogenase / glutarate-semialdehyde dehydrogenase: B1L02_08200, gabD.
- L-Glutamate <=> L-Glutamine. 2 L-Glutamate + NADP+ <=> L-Glutamine + 2-Oxoglutarate + NADPH + H+ (R00114, EC 1.4.1.13). Catalysed by glutamate synthase (NADPH) large chain: B1L02_10415; glutamate synthase (NADPH) small chain: B1L02_10410.
- L-Glutamate <=> 2-Oxoglutarate. L-Glutamate + NAD+ + H2O <=> 2-Oxoglutarate + Ammonia + NADH + H+ (R00243, EC 1.4.1.2). Catalysed by glutamate dehydrogenase: B1L02_07555.
- 2-Oxoglutarate <=> Succinyl-CoA. 2-Oxoglutarate + CoA + NAD+ <=> Succinyl-CoA + CO2 + NADH + H+ (R08549, EC 1.2.1.105). Catalysed by 2-oxoglutarate dehydrogenase E1 component: B1L02_07670; dihydrolipoyl dehydrogenase: lpdA, B1L02_21230; 2-oxoglutarate dehydrogenase E2 component (dihydrolipoamide succinyltransferase): B1L02_07675.
- L-Glutamate <=> L-Glutamyl-tRNA(Glu). tRNA(Glu) + L-Glutamate + ATP <=> L-Glutamyl-tRNA(Glu) + Diphosphate + AMP (R05578, EC 6.1.1.17). Catalysed by glutamyl-tRNA synthetase: B1L02_13715.
- L-Glutamyl-tRNA(Glu) <=> (S)-4-Amino-5-oxopentanoate. L-Glutamyl-tRNA(Glu) + NADPH + H+ <=> (S)-4-Amino-5-oxopentanoate + tRNA(Glu) + NADP+ (R04109, EC 1.2.1.70). Catalysed by glutamyl-tRNA reductase: B1L02_13290.
- (S)-4-Amino-5-oxopentanoate <=> 5-Aminolevulinate. 5-Aminolevulinate <=> (S)-4-Amino-5-oxopentanoate (R02272, EC 5.4.3.8). Catalysed by glutamate-1-semialdehyde 2,1-aminomutase: hemL (B1L02_03285).
- 5-Aminolevulinate <=> Porphobilinogen. 2 5-Aminolevulinate <=> Porphobilinogen + 2 H2O (R00036, EC 4.2.1.24). Catalysed by porphobilinogen synthase: B1L02_17655.
- Porphobilinogen <=> Hydroxymethylbilane. 4 Porphobilinogen + H2O <=> Hydroxymethylbilane + 4 Ammonia (R00084, EC 2.5.1.61). Catalysed by hydroxymethylbilane synthase: B1L02_00435.
- Hydroxymethylbilane <=> Uroporphyrinogen III. Hydroxymethylbilane <=> Uroporphyrinogen III + H2O (R03165, EC 4.2.1.75). Catalysed by uroporphyrinogen III methyltransferase / synthase: B1L02_00440.
- Uroporphyrinogen III <=> Precorrin 2. 2 S-Adenosyl-L-methionine + Uroporphyrinogen III <=> 2 S-Adenosyl-L-homocysteine + Precorrin 2 (R03194, EC 2.1.1.107). Catalysed by uroporphyrin-III C-methyltransferase / precorrin-2 dehydrogenase / sirohydrochlorin ferrochelatase: cobA (B1L02_01550); uroporphyrinogen III methyltransferase / synthase: B1L02_00440.
- Precorrin 2 <=> Sirohydrochlorin. Precorrin 2 + NAD+ <=> Sirohydrochlorin + NADH + H+ (R03947, EC 1.3.1.76). Catalysed by uroporphyrin-III C-methyltransferase / precorrin-2 dehydrogenase / sirohydrochlorin ferrochelatase: cobA.
- Isocitrate <=> Glyoxylate. Isocitrate <=> Succinate + Glyoxylate (R00479, EC 4.1.3.1). Catalysed by isocitrate/methylisocitrate lyase: B1L02_20815.
- Isocitrate <=> 2-Oxoglutarate. Isocitrate + NAD+ <=> 2-Oxoglutarate + CO2 + NADH + H+ (R00709, EC 1.1.1.41). Catalysed by isocitrate dehydrogenase (NAD+): B1L02_20555.
- 3-Phospho-D-glycerate <=> 3-Phosphonooxypyruvate. 3-Phospho-D-glycerate + NAD+ <=> 3-Phosphonooxypyruvate + NADH + H+ (R01513, EC 1.1.1.95). Catalysed by D-3-phosphoglycerate dehydrogenase / 2-oxoglutarate reductase: B1L02_03240.
- Glycerone phosphate <=> Methylglyoxal. Glycerone phosphate <=> Methylglyoxal + Orthophosphate (R01016, EC 4.2.3.3). Catalysed by methylglyoxal synthase: B1L02_03780.
- D-Ribose 5-phosphate <=> 5-Phospho-alpha-D-ribose 1-diphosphate. ATP + D-Ribose 5-phosphate <=> AMP + 5-Phospho-alpha-D-ribose 1-diphosphate (R01049, EC 2.7.6.1). Catalysed by ribose-phosphate pyrophosphokinase: B1L02_13305, B1L02_17905.
- Glutaconyl-1-CoA <=> Crotonoyl-CoA. Glutaconyl-1-CoA <=> Crotonoyl-CoA + CO2 (R03028, EC 1.3.8.6, 7.2.4.5). Catalysed by carboxybiotin decarboxylase: B1L02_04035.
- L-Serine <=> O-Acetyl-L-serine. L-Serine + Acetyl-CoA <=> O-Acetyl-L-serine + CoA (R00586, EC 2.3.1.30). Catalysed by serine O-acetyltransferase: cysE (B1L02_02570).
- Hydrogen sulfide + O-Acetyl-L-serine <=> Acetate + L-Cysteine. O-Acetyl-L-serine + Hydrogen sulfide <=> L-Cysteine + Acetate (R00897, EC 2.5.1.47). Catalysed by cysteine synthase: cysK (B1L02_09925).
- L-Serine <=> 5,10-Methylenetetrahydromethanopterin. L-Serine + 5,6,7,8-Tetrahydromethanopterin <=> 5,10-Methylenetetrahydromethanopterin + Glycine + H2O (R09099, EC 2.1.2.1). Catalysed by glycine hydroxymethyltransferase: glyA.
- 2-Phospho-D-glycerate <=> 3-Phospho-D-glycerate (R01518, EC 5.4.2.12). Catalysed by 2,3-bisphosphoglycerate-independent phosphoglycerate mutase: B1L02_02160.
- alpha-D-Glucose 6-phosphate <=> beta-D-Fructose 6-phosphate (R02740, EC 5.3.1.9). Catalysed by glucose-6-phosphate isomerase: B1L02_10090.
- Homogentisate <=> 4-Maleylacetoacetate. Homogentisate + Oxygen <=> 4-Maleylacetoacetate (R02519, EC 1.13.11.5). Catalysed by homogentisate 1,2-dioxygenase: B1L02_19795.
- 4-Maleylacetoacetate <=> 4-Fumarylacetoacetate (R03181, EC 5.2.1.2). Catalysed by maleylacetoacetate isomerase: maiA (B1L02_19790).
- 4-Hydroxybenzoate <=> Phenol. 4-Hydroxybenzoate <=> Phenol + CO2 (R01238, EC 4.1.1.61). Catalysed by flavin prenyltransferase: B1L02_14340.
- S-(Hydroxymethyl)glutathione <=> S-Formylglutathione. S-(Hydroxymethyl)glutathione + NAD+ <=> S-Formylglutathione + NADH + H+ (R06983, EC 1.1.1.284). Catalysed by S-(hydroxymethyl)glutathione dehydrogenase / alcohol dehydrogenase: B1L02_06770, B1L02_11020.
- S-Formylglutathione <=> Formate. S-Formylglutathione + H2O <=> Formate + Glutathione (R00527, EC 3.1.2.12). Catalysed by S-formylglutathione hydrolase: fghA (B1L02_06765).
- Coenzyme F420 <=> Coenzyme F420-3. ATP + Coenzyme F420 + L-Glutamate <=> ADP + Coenzyme F420-3 + Orthophosphate (R09401, EC 6.3.2.32). Catalysed by gamma-F420-2:alpha-L-glutamate ligase: B1L02_10160.
- L-Aspartate 4-semialdehyde <=> (2S,4S)-4-Hydroxy-2,3,4,5-tetrahydrodipicolinate. L-Aspartate 4-semialdehyde + Pyruvate <=> (2S,4S)-4-Hydroxy-2,3,4,5-tetrahydrodipicolinate + H2O (R10147, EC 4.3.3.7). Catalysed by 4-hydroxy-tetrahydrodipicolinate synthase: B1L02_01265, dapA (B1L02_19950).
- 3-Hydroxypimeloyl-CoA <=> 3-Oxopimeloyl-CoA. 3-Hydroxypimeloyl-CoA + NAD+ <=> 3-Oxopimeloyl-CoA + NADH + H+ (R05305, EC 1.1.1.35). Catalysed by 3-hydroxyacyl-CoA dehydrogenase / enoyl-CoA hydratase / 3-hydroxybutyryl-CoA epimerase: B1L02_19255; 3-hydroxyacyl-CoA dehydrogenase / enoyl-CoA hydratase / 3-hydroxybutyryl-CoA epimerase / enoyl-CoA isomerase: B1L02_00050.
- 3-Oxopimeloyl-CoA <=> Glutaryl-CoA. 3-Oxopimeloyl-CoA + CoA <=> Glutaryl-CoA + Acetyl-CoA (R05586, EC 2.3.1.16). Catalysed by acetyl-CoA acyltransferase: B1L02_00045, fadI.
- Ammonia <=> L-Glutamine. ATP + L-Glutamate + Ammonia <=> ADP + Orthophosphate + L-Glutamine (R00253, EC 6.3.1.2). Catalysed by glutamine synthetase: glnA (B1L02_00775).
- Acrylic acid <=> Acrylamide. Acrylic acid + Ammonia <=> Acrylamide + H2O (R05551, EC 3.5.1.4). Catalysed by amidase: B1L02_05350.
- 3'-Phosphoadenylyl sulfate <=> Adenylyl sulfate. 3'-Phosphoadenylyl sulfate + H2O <=> Adenylyl sulfate + Orthophosphate (R00508, EC 3.1.3.7). Catalysed by 3'(2'), 5'-bisphosphate nucleotidase: cysQ (B1L02_00925), cysQ (B1L02_01525).
- Thiosulfate <=> Sulfite. Thiosulfate + Cyanide ion <=> Sulfite + Thiocyanate (R01931, EC 2.8.1.1). Catalysed by thiosulfate/3-mercaptopyruvate sulfurtransferase: B1L02_16450; thiosulfate sulfurtransferase: B1L02_02475; thiosulfate sulfurtransferase: B1L02_04315, B1L02_17435.
- D-Glucose 1-phosphate <=> UDP-glucose. UTP + D-Glucose 1-phosphate <=> Diphosphate + UDP-glucose (R00289, EC 2.7.7.9). Catalysed by UTP--glucose-1-phosphate uridylyltransferase: galU (B1L02_14375).
- UDP-glucose <=> UDP-glucuronate. UDP-glucose + H2O + 2 NAD+ <=> UDP-glucuronate + 2 NADH + 2 H+ (R00286, EC 1.1.1.22). Catalysed by UDPglucose 6-dehydrogenase: B1L02_14575.
- O-Phospho-L-serine <=> L-Serine. O-Phospho-L-serine + H2O <=> L-Serine + Orthophosphate (R00582, EC 3.1.3.3). Catalysed by phosphoserine phosphatase: serB (B1L02_13645).
- (R)-Lactate <=> Pyruvate. (R)-Lactate + NAD+ <=> Pyruvate + NADH + H+ (R00704, EC 1.1.1.28). Catalysed by D-lactate dehydrogenase: B1L02_06480.
- Ethanol <=> Acetaldehyde. Ethanol + NAD+ <=> Acetaldehyde + NADH + H+ (R00754, EC 1.1.1.1). Catalysed by S-(hydroxymethyl)glutathione dehydrogenase / alcohol dehydrogenase: B1L02_06770, B1L02_11020; alcohol dehydrogenase, propanol-preferring: B1L02_22065.
- D-Fructose 1-phosphate <=> Glycerone phosphate. D-Fructose 1-phosphate <=> Glycerone phosphate + D-Glyceraldehyde (R02568, EC 4.1.2.13). Catalysed by fructose-bisphosphate aldolase, class II: B1L02_02035.
- D-Glucono-1,5-lactone <=> D-Gluconic acid. D-Glucono-1,5-lactone + H2O <=> D-Gluconic acid (R01519, EC 3.1.1.17). Catalysed by gluconolactonase: B1L02_21455.
- beta-D-Glucose <=> beta-D-Glucose 6-phosphate. ATP + beta-D-Glucose <=> ADP + beta-D-Glucose 6-phosphate (R01600, EC 2.7.1.2). Catalysed by glucokinase: glk (B1L02_09665); glucokinase: B1L02_18115.
- alpha-D-Glucose <=> alpha-D-Glucose 6-phosphate. ATP + alpha-D-Glucose <=> ADP + alpha-D-Glucose 6-phosphate (R01786, EC 2.7.1.2). Catalysed by glucokinase: glk; glucokinase: B1L02_18115.
- Pyridoxamine <=> Pyridoxal. Pyridoxamine + H2O + Oxygen <=> Pyridoxal + Ammonia + Hydrogen peroxide (R01710, EC 1.4.3.5). Catalysed by pyridoxamine 5'-phosphate oxidase: pdxH (B1L02_09280), pdxH (B1L02_13670).
- Pyridoxine <=> Pyridoxal. Pyridoxine + Oxygen <=> Pyridoxal + Hydrogen peroxide (R01711, EC 1.4.3.5). Catalysed by pyridoxamine 5'-phosphate oxidase: pdxH.
- L-Homoserine <=> O-Phospho-L-homoserine. ATP + L-Homoserine <=> ADP + O-Phospho-L-homoserine (R01771, EC 2.7.1.39). Catalysed by homoserine kinase: B1L02_03535.
- O-Phospho-L-homoserine <=> L-Threonine. O-Phospho-L-homoserine + H2O <=> L-Threonine + Orthophosphate (R01466, EC 4.2.3.1). Catalysed by threonine synthase: B1L02_03540.
- L-Threonine <=> Glycine. L-Threonine <=> Glycine + Acetaldehyde (R00751, EC 4.1.2.48). Catalysed by threonine aldolase: B1L02_18780.
- L-Homoserine <=> L-Aspartate 4-semialdehyde. L-Homoserine + NAD+ <=> L-Aspartate 4-semialdehyde + NADH + H+ (R01773, EC 1.1.1.3). Catalysed by bifunctional aspartokinase / homoserine dehydrogenase 1: B1L02_03530, B1L02_23375; bifunctional aspartokinase / homoserine dehydrogenase 2: B1L02_15595.
- L-Homoserine <=> L-Aspartate 4-semialdehyde. L-Homoserine + NADP+ <=> L-Aspartate 4-semialdehyde + NADPH + H+ (R01775, EC 1.1.1.3). Catalysed by bifunctional aspartokinase / homoserine dehydrogenase 1: B1L02_03530, B1L02_23375; bifunctional aspartokinase / homoserine dehydrogenase 2: B1L02_15595.
- L-Homoserine <=> O-Succinyl-L-homoserine. Succinyl-CoA + L-Homoserine <=> CoA + O-Succinyl-L-homoserine (R01777, EC 2.3.1.46). Catalysed by homoserine O-acetyltransferase/O-succinyltransferase: B1L02_01180; homoserine O-succinyltransferase/O-acetyltransferase: B1L02_11630.
- epsilon-Caprolactone <=> 6-Hydroxyhexanoic acid. epsilon-Caprolactone + H2O <=> 6-Hydroxyhexanoic acid (R03751, EC 3.1.1.17). Catalysed by gluconolactonase: B1L02_21455.
- N-Succinyl-LL-2,6-diaminoheptanedioate <=> LL-2,6-Diaminoheptanedioate. N-Succinyl-LL-2,6-diaminoheptanedioate + H2O <=> Succinate + LL-2,6-Diaminoheptanedioate (R02734, EC 3.5.1.18). Catalysed by succinyl-diaminopimelate desuccinylase: B1L02_06500, B1L02_12500.
- LL-2,6-Diaminoheptanedioate <=> meso-2,6-Diaminoheptanedioate (R02735, EC 5.1.1.7). Catalysed by diaminopimelate epimerase: B1L02_00405.
- meso-2,6-Diaminoheptanedioate <=> L-Lysine. meso-2,6-Diaminoheptanedioate <=> L-Lysine + CO2 (R00451, EC 4.1.1.20). Catalysed by diaminopimelate decarboxylase: lysA (B1L02_00410), B1L02_01255, B1L02_05880.
- 3-Hydroxy-3-(4-methylpent-3-en-1-yl)glutaryl-CoA <=> 7-Methyl-3-oxo-6-octenoyl-CoA. 3-Hydroxy-3-(4-methylpent-3-en-1-yl)glutaryl-CoA <=> 7-Methyl-3-oxo-6-octenoyl-CoA + Acetate (R08090, EC 4.1.3.4). Catalysed by hydroxymethylglutaryl-CoA lyase: B1L02_09250.
- 7-Methyl-3-oxo-6-octenoyl-CoA <=> 5-Methylhex-4-enoyl-CoA + Acetyl-CoA. 7-Methyl-3-oxo-6-octenoyl-CoA + CoA <=> 5-Methylhex-4-enoyl-CoA + Acetyl-CoA (R08091, EC 2.3.1.16). Catalysed by acetyl-CoA acyltransferase: B1L02_00045, fadI.
- (2E)-5-Methylhexa-2,4-dienoyl-CoA <=> 3-Hydroxy-5-methylhex-4-enoyl-CoA. (2E)-5-Methylhexa-2,4-dienoyl-CoA + H2O <=> 3-Hydroxy-5-methylhex-4-enoyl-CoA (R08093, EC 4.2.1.17). Catalysed by 3-hydroxyacyl-CoA dehydrogenase / enoyl-CoA hydratase / 3-hydroxybutyryl-CoA epimerase: B1L02_19255; 3-hydroxyacyl-CoA dehydrogenase / enoyl-CoA hydratase / 3-hydroxybutyryl-CoA epimerase / enoyl-CoA isomerase: B1L02_00050.
- 3-Hydroxy-5-methylhex-4-enoyl-CoA <=> 5-Methyl-3-oxo-4-hexenoyl-CoA. 3-Hydroxy-5-methylhex-4-enoyl-CoA + NAD+ <=> 5-Methyl-3-oxo-4-hexenoyl-CoA + NADH + H+ (R08094, EC 1.1.1.35). Catalysed by 3-hydroxyacyl-CoA dehydrogenase / enoyl-CoA hydratase / 3-hydroxybutyryl-CoA epimerase: B1L02_19255; 3-hydroxyacyl-CoA dehydrogenase / enoyl-CoA hydratase / 3-hydroxybutyryl-CoA epimerase / enoyl-CoA isomerase: B1L02_00050.
- 5-Methyl-3-oxo-4-hexenoyl-CoA <=> 3-Methylcrotonyl-CoA. 5-Methyl-3-oxo-4-hexenoyl-CoA + CoA <=> 3-Methylcrotonyl-CoA + Acetyl-CoA (R08095, EC 2.3.1.16). Catalysed by acetyl-CoA acyltransferase: B1L02_00045, fadI.
- 2-Aminoethylphosphonate <=> Phosphonoacetaldehyde. 2-Aminoethylphosphonate + Pyruvate <=> Phosphonoacetaldehyde + L-Alanine (R04152, EC 2.6.1.37). Catalysed by 2-aminoethylphosphonate-pyruvate transaminase: phnW (B1L02_15010).
- O-Phospho-L-serine <=> 3-Phosphonooxypyruvate. O-Phospho-L-serine + 2-Oxoglutarate <=> 3-Phosphonooxypyruvate + L-Glutamate (R04173, EC 2.6.1.52). Catalysed by phosphoserine aminotransferase: B1L02_07975.
- 2,3,4,5-Tetrahydrodipicolinate <=> (2S,4S)-4-Hydroxy-2,3,4,5-tetrahydrodipicolinate. 2,3,4,5-Tetrahydrodipicolinate + NAD+ + H2O <=> (2S,4S)-4-Hydroxy-2,3,4,5-tetrahydrodipicolinate + NADH + H+ (R04198, EC 1.17.1.8). Catalysed by 4-hydroxy-tetrahydrodipicolinate reductase: B1L02_09785.
- 2,3,4,5-Tetrahydrodipicolinate <=> (2S,4S)-4-Hydroxy-2,3,4,5-tetrahydrodipicolinate. 2,3,4,5-Tetrahydrodipicolinate + NADP+ + H2O <=> (2S,4S)-4-Hydroxy-2,3,4,5-tetrahydrodipicolinate + NADPH + H+ (R04199, EC 1.17.1.8). Catalysed by 4-hydroxy-tetrahydrodipicolinate reductase: B1L02_09785.
- 2,3,4,5-Tetrahydrodipicolinate <=> N-Succinyl-2-L-amino-6-oxoheptanedioate. Succinyl-CoA + 2,3,4,5-Tetrahydrodipicolinate + H2O <=> CoA + N-Succinyl-2-L-amino-6-oxoheptanedioate (R04365, EC 2.3.1.117). Catalysed by 2,3,4,5-tetrahydropyridine-2,6-dicarboxylate N-succinyltransferase: B1L02_01260, dapD (B1L02_05475).
- N-Succinyl-LL-2,6-diaminoheptanedioate <=> N-Succinyl-2-L-amino-6-oxoheptanedioate. N-Succinyl-LL-2,6-diaminoheptanedioate + 2-Oxoglutarate <=> N-Succinyl-2-L-amino-6-oxoheptanedioate + L-Glutamate (R04475, EC 2.6.1.17). Catalysed by acetylornithine/N-succinyldiaminopimelate aminotransferase: B1L02_15505, B1L02_20100.
- trans-3-Chloro-2-propene-1-ol <=> trans-3-Chloroallyl aldehyde. trans-3-Chloro-2-propene-1-ol + NAD+ <=> trans-3-Chloroallyl aldehyde + NADH + H+ (R05233, EC 1.1.1.1). Catalysed by S-(hydroxymethyl)glutathione dehydrogenase / alcohol dehydrogenase: B1L02_06770, B1L02_11020; alcohol dehydrogenase, propanol-preferring: B1L02_22065.
- cis-3-Chloro-2-propene-1-ol <=> cis-3-Chloroallyl aldehyde. cis-3-Chloro-2-propene-1-ol + NAD+ <=> cis-3-Chloroallyl aldehyde + NADH + H+ (R05234, EC 1.1.1.1). Catalysed by S-(hydroxymethyl)glutathione dehydrogenase / alcohol dehydrogenase: B1L02_06770, B1L02_11020; alcohol dehydrogenase, propanol-preferring: B1L02_22065.
- Benzoylacetyl-CoA <=> Benzoyl-CoA. Benzoylacetyl-CoA + CoA <=> Benzoyl-CoA + Acetyl-CoA (R05506, EC 2.3.1.16). Catalysed by acetyl-CoA acyltransferase: B1L02_00045, fadI.
- 4-Hydroxyphenacyl alcohol <=> 4-Hydroxybenzoate. 4-Hydroxyphenacyl alcohol + Oxygen <=> 4-Hydroxybenzoate + Formate (R01305, EC 1.13.11.41). Catalysed by 2,4'-dihydroxyacetophenone dioxygenase: B1L02_21885.
- 1-Hydroxymethylnaphthalene <=> 1-Naphthaldehyde. 1-Hydroxymethylnaphthalene + NAD+ <=> 1-Naphthaldehyde + NADH + H+ (R06917, EC 1.1.1.1). Catalysed by S-(hydroxymethyl)glutathione dehydrogenase / alcohol dehydrogenase: B1L02_06770, B1L02_11020; alcohol dehydrogenase, propanol-preferring: B1L02_22065.
- (2-Naphthyl)methanol <=> 2-Naphthaldehyde. (2-Naphthyl)methanol + NAD+ <=> 2-Naphthaldehyde + NADH + H+ (R06927, EC 1.1.1.1). Catalysed by S-(hydroxymethyl)glutathione dehydrogenase / alcohol dehydrogenase: B1L02_06770, B1L02_11020; alcohol dehydrogenase, propanol-preferring: B1L02_22065.
- 2-Phenylacetamide <=> Phenylacetic acid. 2-Phenylacetamide + H2O <=> Phenylacetic acid + Ammonia (R02540, EC 3.5.1.4). Catalysed by amidase: B1L02_05350.
- Benzamide <=> Benzoate. Benzamide + H2O <=> Benzoate + Ammonia (R05590, EC 3.5.1.4). Catalysed by amidase: B1L02_05350.
- Trinitrotoluene <=> 4-Hydroxylamino-2,6-dinitrotoluene. Trinitrotoluene + 2 NADPH + 2 H+ <=> 4-Hydroxylamino-2,6-dinitrotoluene + 2 NADP+ + H2O (R08014, EC 1.-.-.-). Catalysed by nitroreductase / dihydropteridine reductase: B1L02_04170; N-ethylmaleimide reductase: B1L02_06165, B1L02_11735.
- Trinitrotoluene <=> 4-Hydroxylamino-2,6-dinitrotoluene. Trinitrotoluene + 2 NADH + 2 H+ <=> 4-Hydroxylamino-2,6-dinitrotoluene + 2 NAD+ + H2O (R08017, EC 1.-.-.-). Catalysed by nitroreductase / dihydropteridine reductase: B1L02_04170; N-ethylmaleimide reductase: B1L02_06165, B1L02_11735.
- Trinitrotoluene <=> 2-Hydroxylamino-4,6-dinitrotoluene. Trinitrotoluene + 2 NADH + 2 H+ <=> 2-Hydroxylamino-4,6-dinitrotoluene + 2 NAD+ + H2O (R08042, EC 1.-.-.-). Catalysed by nitroreductase / dihydropteridine reductase: B1L02_04170; N-ethylmaleimide reductase: B1L02_06165, B1L02_11735.
- 3,24-Dioxocholest-4-en-26-oyl-CoA <=> 3-Oxochol-4-en-24-oyl-CoA. 3,24-Dioxocholest-4-en-26-oyl-CoA + CoA <=> 3-Oxochol-4-en-24-oyl-CoA + Propanoyl-CoA (R13467, EC 2.3.1.16). Catalysed by acetyl-CoA acyltransferase: B1L02_00045, fadI.
- 3,22-Dioxochol-4-en-24-oyl-CoA <=> 3-Oxopregnene-20-carboxyl-CoA. 3,22-Dioxochol-4-en-24-oyl-CoA + CoA <=> 3-Oxopregnene-20-carboxyl-CoA + Acetyl-CoA (R13471, EC 2.3.1.16). Catalysed by acetyl-CoA acyltransferase: B1L02_00045, fadI.
- 3-[(3aS,4S,5R,7aS)-5-Hydroxy-7a-methyl-1-oxooctahydro-1H-inden-4-yl]-3-oxopropanoyl-CoA <=> (3aS,4S,5R,7aS)-5-Hydroxy-7a-methyl-1-oxooctahydro-1H-indene-4-carboxyl-CoA + Acetyl-CoA. 3-[(3aS,4S,5R,7aS)-5-Hydroxy-7a-methyl-1-oxooctahydro-1H-inden-4-yl]-3-oxopropanoyl-CoA + CoA <=> (3aS,4S,5R,7aS)-5-Hydroxy-7a-methyl-1-oxooctahydro-1H-indene-4-carboxyl-CoA + Acetyl-CoA (R13479, EC 2.3.1.16). Catalysed by acetyl-CoA acyltransferase: B1L02_00045, fadI.
- 9-Carboxy-6-methyl-3,7-dioxononanoyl-CoA <=> 7-Carboxy-4-methyl-5-oxoheptanoyl-CoA. 9-Carboxy-6-methyl-3,7-dioxononanoyl-CoA + CoA <=> 7-Carboxy-4-methyl-5-oxoheptanoyl-CoA + Acetyl-CoA (R13483, EC 2.3.1.16). Catalysed by acetyl-CoA acyltransferase: B1L02_00045, fadI.

[Other genes on the map]
- fdx (B1L02_15860): ferredoxin, 2Fe-2S type, ISC system [K04755]

This pathway is Microbial metabolism in diverse environments - Pseudoalteromonas piscicida.
KEGG pathway ppis01120

[Modules complete in this genome]
- Pentose phosphate pathway (Pentose phosphate cycle) (M00004)
- Pentose phosphate pathway, oxidative phase, glucose-6P => ribulose-5P (M00006)
- Pentose phosphate pathway, non-oxidative phase, fructose-6P => ribose-5P (M00007)
- Entner-Doudoroff pathway, glucose-6P => glyceraldehyde-3P + pyruvate (M00008)
- Phosphate acetyltransferase-acetate kinase pathway, acetyl-CoA => acetate (M00579)
- Methylcitrate cycle (M00982)
